One subsystem of AGORA2 Enterococcus faecalis TX0645, a genome-scale metabolic model of Enterococcus faecalis TX0645, version 2.01: 8 reactions and 9 genes.

- N(omega)-(L-Arginino)succinate <-> L-arginine + Fumarate in the cytosol. Argininosuccinate Lyase (EC 4.3.2.1), encoded by 749510.3.1789_25.peg.
- N-acetyl-L-aspartate(2-) + H2O -> Acetate + L-aspartate in the cytosol. N-Acetyl-L-Aspartate Amidohydrolase (EC 3.5.1.15), encoded by HMPREF9513_RS14635.
- L-aspartate + H+ <-> L-alanine + CO2 in the cytosol. L-aspartate 4-carboxy-lyase (L-alanine-forming) (EC 4.1.1.12), encoded by 749510.3.2689.peg.
- L-alanine + glyoxylate -> Glycine + Pyruvate in the cytosol. Alanine glyoxylate aminotransferase (irreversible) (EC 2.6.1.44), encoded by HMPREF9513_RS08395 and HMPREF9513_RS08395.
- L-alanine <-> D-alanine in the cytosol. Alanine Racemase (EC 5.1.1.1), encoded by 749510.3.537.peg.
- 2 D-alanine + ATP -> ADP + D-Alanyl-D-alanine + H+ + phosphate in the cytosol. D-alanine--D-alanine ligase (EC 6.3.2.4), no gene assigned.
- 2-Oxoglutarate + L-aspartate <-> L-glutamate + Oxaloacetate in the cytosol. Aspartate Transaminase (EC 2.6.1.1), encoded by 749510.3.1779.peg or 749510.3.2529.peg or 749510.3.497.peg.
- L-asparagine + H2O -> L-aspartate + Ammonium in the cytosol. L-Asparagine Amidohydrolase / Cyanoamino Acid Metabolism / Nitrogen Metabolism Ec:3.5.1.1 Ec:3.5.1.38, encoded by 749510.3.2368_15.peg.

Subsystem: Alanine and aspartate metabolism